One subsystem of Path2Models BMID000000142757, a genome-scale metabolic model of Rickettsia prowazekii str. NMRC Madrid E: 18 reactions and 19 genes.
The model assigns no subsystems; reactions are grouped by the KEGG pathway of their KEGG reaction, so a group may be only a fragment of its pathway. Arrows are two-way because the pipeline did not curate directions.

1. Acetyl-CoA:acetyl-CoA C-acetyltransferase, EC 2.3.1.16, 2.3.1.9
   CoA + acetoacetyl-CoA(4-) <=> 2 acetyl-CoA(4-)  (intracellular)
   Genes: H374_3110

2. acetyl-CoA:enzyme N6-(dihydrolipoyl)lysine S-acetyltransferase, EC 2.3.1.12
   dihydrolipoylprotein + acetyl-CoA(4-) <=> CoA + [Dihydrolipoyllysine-residue acetyltransferase] S-acetyldihydrolipoyllysine  (intracellular)
   Genes: H374_5380 or H374_2410 or H374_6100 or H374_8280 or H374_8290

3. R03270, EC 1.2.4.1
   H(+) + [Dihydrolipoyllysine-residue acetyltransferase] S-acetyldihydrolipoyllysine + Thiamine diphosphate <=> 2-Hydroxyethyl-ThPP + Enzyme N6-(lipoyl)lysine  (intracellular)
   Genes: H374_8280 or H374_8290 or H374_2410 or H374_5380 or H374_6100

4. pyruvate:thiamin diphosphate acetaldehydetransferase (decarboxylating), EC 1.2.4.1, 2.2.1.6, 4.1.1.1
   H(+) + H(+) + pyruvate + Thiamine diphosphate <=> CO(2) + 2-Hydroxyethyl-ThPP  (intracellular)
   Genes: H374_8280 or H374_8290 or H374_2410 or H374_5380 or H374_6100

5. (S)-Malate:NADP+ oxidoreductase(oxaloacetate-decarboxylating), EC 1.1.1.38, 1.1.1.39, 1.1.1.40, 4.1.1.3
   CO(2) + pyruvate + NADPH <=> NADP(+) + (S)-malate  (intracellular)
   Genes: H374_7010

6. (S)-malate hydro-lyase (fumarate-forming), EC 4.2.1.2
   H2O + fumarate(2-) <=> (S)-malate  (intracellular)
   Genes: H374_3900

7. (S)-malate:NAD+ oxidoreductase, EC 1.1.1.299, 1.1.1.37, 1.1.1.38
   H(+) + NADH(2-) + oxaloacetate <=> NAD(+) + (S)-malate  (intracellular)
   Genes: H374_6970

8. (S)-malate:NAD+ oxidoreductase (decarboxylating), EC 1.1.1.38, 1.1.1.39, 1.1.1.40, 4.1.1.3
   NAD(+) + (S)-malate <=> NADH(2-) + CO(2) + pyruvate  (intracellular)
   Genes: H374_7010

9. pyruvate:ferredoxin 2-oxidoreductase (CoA-acetylating), EC 1.2.7.-, 1.2.7.1
   H(+) + CO(2) + reduced ferredoxin + acetyl-CoA(4-) <=> CoA + oxidized ferredoxin + pyruvate  (intracellular)
   Genes: H374_2410 or H374_5380 or H374_6100 or H374_8280 or H374_8290

10. ATP:pyruvate,phosphate phosphotransferase, EC 2.7.9.1
   pyruvate + ATP + phosphate <=> H(+) + diphosphate(3-) + AMP + phosphoenolpyruvate  (intracellular)
   Genes: H374_5750

11. ATP:pyruvate 2-O-phosphotransferase, EC 2.7.1.40
   pyruvate + ATP <=> H(+) + ADP + phosphoenolpyruvate  (intracellular)
   Genes: H374_1010

12. diphosphate:acetate phosphotransferase, EC 2.7.2.12
   acetyl phosphate(2-) + phosphate <=> diphosphate(3-) + acetate  (intracellular)
   Genes: H374_460

13. ATP:acetate phosphotransferase, EC 2.7.2.1, 2.7.2.15
   acetyl phosphate(2-) + ADP <=> acetate + ATP  (intracellular)
   Genes: H374_460

14. Acetyl-CoA:formate C-acetyltransferase, EC 1.97.1.4, 2.3.1.54
   CoA + pyruvate <=> acetyl-CoA(4-) + formate  (intracellular)
   Genes: H374_2410 or H374_5380 or H374_6100 or H374_8280 or H374_8290

15. acetyl-CoA:phosphate acetyltransferase, EC 2.3.1.8
   CoA + acetyl phosphate(2-) <=> acetyl-CoA(4-) + phosphate  (intracellular)
   Genes: H374_470

16. enzyme N6-(dihydrolipoyl)lysine:NAD+ oxidoreductase, EC 1.8.1.4
   H(+) + NADH(2-) + Enzyme N6-(lipoyl)lysine <=> dihydrolipoylprotein + NAD(+)  (intracellular)
   Genes: H374_2410 or H374_6100 or H374_9150 or H374_9160 or H374_5380 or H374_8280 or H374_8290

17. (S)-malate:NADP+ oxidoreductase, EC 1.1.1.299, 1.1.1.82
   H(+) + oxaloacetate + NADPH <=> NADP(+) + (S)-malate  (intracellular)
   Genes: H374_6970

18. Succinate:ubiquinone oxidoreductase, EC 1.3.5.1
   succinate(2-) + Ubiquinone <=> Ubiquinol + fumarate(2-)  (intracellular)
   Genes: H374_1120 or H374_280 or H374_290 or H374_300

Genes: H374_8280, H374_8290, H374_2410, H374_5380, H374_6100, H374_9150, H374_9160, H374_3900, H374_6970, H374_3110, H374_470, H374_460, H374_5750, H374_7010, H374_1010, H374_1120, H374_280, H374_290, H374_300

Subsystem: Pyruvate metabolism